One subsystem of 1313.39228 (emmamglass/Bacterial_Pathogens_GENRE_Database), a genome-scale metabolic model of an organism or community that the file does not name: 12 reactions and 11 genes.
The model file names no subsystems; reactions are grouped by the subsystem or pathway that their identifiers have in BiGG, VMH, KEGG or MetaCyc, so a group may be only a fragment of its pathway.
Identifiers like sdz:Asd1617_00381 are KEGG genes, often of other species, which seem to stand in for this genome's matching genes.

1. (R)-Pantoate:NADP+ 2-oxidoreductase, EC 1.1.1.169
   Pantoate + NADP <-> 2-Dehydropantoate + NADPH + H+  (cytosol)
   Genes: sdz:Asd1617_00381

2. CoA:apo-[acyl-carrier-protein] pantetheinephosphotransferase, EC 2.7.8.-, 2.7.8.7
   apo-ACP + CoA <-> Adenosine 3-5-bisphosphate + ACP  (cytosol)
   Genes: snc:HMPREF0837_11941

3. Acetolactate Synthase, EC 2.2.1.6
   2 Pyruvate + H+ -> CO2 + ALCTT  (cytosol)
   Genes: spn:SP_0446 or spn:SP_0445

4. 2,3-Dihydroxy-3-Methylbutanoate:Nadp+ Oxidoreductase (Isomerizing), EC 1.1.1.86
   ALCTT + NADPH + H+ <-> 2,3-Dihydroxy-isovalerate + NADP  (cytosol)
   Genes: spd:SPD_0406

5. 2,3-Dihydroxy-3-methylbutanoate hydro-lyase, EC 4.2.1.9
   2,3-Dihydroxy-isovalerate -> H2O + 3-Methyl-2-oxobutanoate  (cytosol)
   Genes: spn:SP_2126

6. ATP:pantothenate 4'-phosphotransferase, EC 2.7.1.33, 2.7.1.34
   Pantetheine + ATP <-> Phosphopantetheine + ADP + H+  (cytosol)
   Genes: spd:SPD_0733

7. Pantetheine-Phosphate Adenylyltransferase, EC 2.7.7.3
   Phosphopantetheine + ATP -> PPi + Dephospho-CoA  (cytosol)
   Genes: spp:SPP_1989

8. Dephospho-Coa Kinase, EC 2.7.1.24
   Dephospho-CoA + ATP -> ADP + CoA + H+  (cytosol)
   Genes: spv:SPH_1072

9. ATP:pantothenate 4'-phosphotransferase, EC 2.7.1.33
   PAN + ATP <-> ADP + H+ + 4-phosphopantothenate  (cytosol)
   Genes: spd:SPD_0733

10. (R)-4'-Phosphopantothenate:L-Cysteine Ligase, EC 6.3.2.5
   4-phosphopantothenate + CTP + L-Cysteine -> (R)-4'-Phosphopantothenoyl-L-cysteine + PPi + CMP + 2 H+  (cytosol)
   Genes: snv:SPNINV200_10050

11. ATP:pantothenate 4'-phosphotransferase, EC 2.7.1.33
   N-Pantothenoylcysteine + ATP <-> ADP + H+ + (R)-4'-Phosphopantothenoyl-L-cysteine  (cytosol)
   Genes: spd:SPD_0733

12. N-[(R)-4'-Phosphopantothenoyl]-L-cysteine carboxy-lyase, EC 4.1.1.36
   (R)-4'-Phosphopantothenoyl-L-cysteine + H+ -> CO2 + Phosphopantetheine  (cytosol)
   Genes: spn:SP_1231

Subsystem: Pantothenate and CoA biosynthesis